Salmonella typhimurium LT2 (ModelSEED/ProjectNotebooks): Tyrosine metabolism
Organism: Salmonella enterica subsp. enterica serovar Typhimurium str. LT2
7 reactions and 6 genes.
The model file names no subsystems; reactions are grouped by the subsystem or pathway that their identifiers have in BiGG, VMH, KEGG or MetaCyc, so a group may be only a fragment of its pathway.

1. 3-Hydroxyphenylacetate,NADH:oxygen oxidoreductase (3-hydroxylating), EC 1.14.13.3, 1.14.14.9
   NADH + O2 + 3-Hydroxyphenylacetate + H+ -> H2O + NAD + Homoprotocatechuate  (cytosol)
   Genes: peg_1065

2. 3,4-Dihydroxyphenylacetate:oxygen 2,3-oxidoreductase (decyclizing), EC 1.13.11.15
   O2 + Homoprotocatechuate -> 5-Carboxymethyl-2-hydroxymuconic semialdehyde + H+  (cytosol)
   Genes: peg_1069

3. 5-carboxymethyl-2-hydroxymuconic-semialdehyde:NAD+ oxidoreductase, EC 1.1.1.312, 1.2.1.45, 1.2.1.60
   H2O + NAD + 5-Carboxymethyl-2-hydroxymuconic semialdehyde <-> NADH + 5-Carboxymethyl-2-hydroxymuconate + 2 H+  (cytosol)
   Genes: peg_1068

4. 5-Carboxymethyl-2-hydroxymuconate, EC 5.3.3.10
   5-Carboxymethyl-2-hydroxymuconate <-> 5-Carboxy-2-oxohept-3-enedioate  (cytosol)
   Genes: peg_1070

5. rxn01203, EC 4.1.2.-
   2,4-Dihydroxyhept-2-enedioate -> 4-Oxobutanoate + Pyruvate  (cytosol)
   Genes: peg_1072

6. 4-hydroxyphenylacetate,NADH:oxygen oxidoreductase (3-hydroxylating), EC 1.14.13.3, 1.14.14.9
   NADH + O2 + 4-Hydroxyphenylacetate + H+ -> H2O + NAD + Homoprotocatechuate  (cytosol)
   Genes: peg_1065

7. rxn02883, EC 4.2.1.-
   2,4-Dihydroxyhept-2-enedioate -> H2O + 2-Oxohept-3-enedioate  (cytosol)
   Genes: peg_1071

Genes: peg_1065, peg_1069, peg_1068, peg_1072, peg_1070, peg_1071